Arachidonic acid metabolism in Salmonella bongori (strain ATCC 43975 / DSM 13772 / NCTC 12419)
Subsystem of Path2Models BMID000000140989, a genome-scale metabolic model of Salmonella bongori (strain ATCC 43975 / DSM 13772 / NCTC 12419). It holds 4 reactions and 4 genes.
The model assigns no subsystems; reactions are grouped by the KEGG pathway of their KEGG reaction, so a group may be only a fragment of its pathway. Arrows are two-way because the pipeline did not curate directions.

1. Glutathione: 15-HPETE oxidoreductase, EC 1.11.1.9
   15(S)-HPETE(1-) + 2 glutathione <=> glutathione disulfide(2-) + H2O + 15(S)-HETE(1-)  (intracellular)
   Genes: SBG_RS06205

2. Glutathione: 5-HPETE oxidoreductase, EC 1.11.1.9
   2 glutathione + 5(S)-HPTE <=> glutathione disulfide(2-) + H2O + 5-hydroxy-6E,8Z,11Z,14Z-icosatetraenoate  (intracellular)
   Genes: SBG_RS06205

3. Phosphatidylcholine 2-acylhydrolase, EC 3.1.1.4
   arachidonate + 1-acylglycerophosphocholine <=> a 1,2-diacyl-sn-glycero-3-phosphocholine + H2O  (intracellular)
   Genes: pldA

4. (5-Glutamyl)-peptide:amino-acid 5-glutamyltransferase, EC 2.3.2.2
   H(+) + an L-amino acid + leukotriene C4 <=> 5-L-glutamyl amino acid + leukotriene D4  (intracellular)
   Genes: ggt or MetaCyc_GJAH_3170_MONOMER

Genes: SBG_RS06205, pldA, ggt, MetaCyc_GJAH_3170_MONOMER